KBase model GCF_000024865.1: Inositol phosphate metabolism
Organism: Streptosporangium roseum DSM 43021
7 reactions and 14 genes.
The model file names no subsystems; reactions are grouped by the subsystem or pathway that their identifiers have in BiGG, VMH, KEGG or MetaCyc, so a group may be only a fragment of its pathway.

1. 1D-myo-Inositol 1-phosphate phosphohydrolase (rxn00881_c0), EC 3.1.3.25
   H2O + Inositol 1-phosphate => Phosphate + L-Inositol  (cytosol)
   Genes: SROS_RS14425 and SROS_RS26850 and SROS_RS04145 and SROS_RS32715

2. myo-Inositol-1-phosphate synthase (rxn00609_c0)
   Inositol 1-phosphate <=> D-glucose-6-phosphate  (cytosol)
   Genes: SROS_RS45225

3. 2-Deoxy-5-keto-D-gluconic acid 6-phosphate Dihydroxyacetone phosphate-lyase (rxn01176_c0), EC 4.1.2.29
   DKHP <=> Glycerone-phosphate + 3-Oxopropanoate  (cytosol)
   Genes: SROS_RS26810 and SROS_RS26685 and SROS_RS41015

4. 1D-myo-Inositol 4-phosphate phosphohydrolase (rxn00882_c0), EC 3.1.3.25
   H2O + Inositol 4-phosphate => Phosphate + L-Inositol  (cytosol)
   Genes: SROS_RS26850 and SROS_RS14425 and SROS_RS04145 and SROS_RS32715

5. 2,4,6/3,5-Pentahydroxycyclohexanone hydro-lyase (rxn02007_c0), EC 4.2.1.44
   2-Inosose => H2O + DKDI  (cytosol)
   Genes: SROS_RS12070 and SROS_RS26800 and SROS_RS41025

6. 3D-(3,5/4)-Trihydroxycyclohexane-1,2-dione acylhydrolase (decyclizing) (rxn12147_c0), EC 3.7.1.-, 3.7.1.22
   H2O + DKDI => H+ + 5-Deoxy glucuronic acid  (cytosol)
   Genes: SROS_RS26820

7. 5-Deoxy-glucuranate isomerase (rxn12146_c0), EC 5.3.1.-
   5-Deoxy glucuronic acid <=> DKH  (cytosol)
   Genes: SROS_RS26815 and SROS_RS41010